ibsu1147_bigg (kagekageyamayama/B.subtillis-EPS-GEM): Urea cycle/amino group metabolism
Organism: Bacillus subtilis subsp. subtilis str. 168
5 reactions and 6 genes.
The model file names no subsystems; reactions are grouped by the subsystem or pathway that their identifiers have in BiGG, VMH, KEGG or MetaCyc, so a group may be only a fragment of its pathway.

1. Glutamate 5-kinase (EC 2.7.2.11) (GLU5Km)
   ATP + L-Glutamate + H+ => ADP + L-Glutamyl 5-phosphate  (cytosol)
   Genes: proB [BSU13120] or proJ [BSU18470]

2. Arginase (EC 3.5.3.1) (ARGN)
   L-Arginine + H2O <=> L-Ornithine + Urea  (cytosol)
   Genes: argI [BSU40320]

3. Ornithine carbamoyltransferase (EC 2.1.3.3) (OCBTm)
   Carbamoyl phosphate + L-Ornithine => L-Citrulline + 2 H+ + Orthophosphate  (cytosol)
   Genes: argF [BSU11250]

4. Spermidine synthase (EC 2.5.1.16) (SPRMS)
   S-Adenosylmethioninamine + Spermidine <=> 5'-Methylthioadenosine + H+ + Spermine  (cytosol)
   Genes: speE [BSU37500]

5. N-acetyl-gamma-glutamyl-phosphate reductase (EC 1.2.1.38) (AGPRim)
   N-Acetyl-L-glutamate 5-phosphate + NADPH => N-Acetyl-L-glutamate 5-semialdehyde + NADP+ + Orthophosphate  (cytosol)
   Genes: argC [BSU11190]